SRR9219941.asm1 (Gibbons-Lab/2021_microbiome_course_data): Fructose and mannose metabolism
Organism: an organism or community that the file does not name
8 reactions and 13 genes.
The model file names no subsystems; reactions are grouped by the subsystem or pathway that their identifiers have in BiGG, VMH, KEGG or MetaCyc, so a group may be only a fragment of its pathway.

- ATP + D-Galactose → ADP + D-Galactose 6-phosphate + H+ in the cytosol. A6PAG, encoded by k141_62_22.
- CTP + D-Fructose 6-phosphate → CDP + D-Fructose 1,6-bisphosphate + H+ in the cytosol. CD6P, encoded by k141_2_65.
- D-Fructose 1-phosphate ⇌ Dihydroxyacetone phosphate + D-Glyceraldehyde in the cytosol. D Fructose 1 phosphate D glyceraldehyde 3 phosphate lyase (EC 4.1.2.13), encoded by k141_105_67 or k141_253_50 or k141_92_63.
- D-Fructose 6-phosphate + ITP → D-Fructose 1,6-bisphosphate + H+ + IDP in the cytosol. ID6P, encoded by k141_2_65.
- GTP + H+ + D-Mannose 1-phosphate → GDP-D-mannose + Diphosphate in the cytosol. Mannose 1 phosphate guanylyltransferase (EC 2.7.7.13), encoded by k141_253_9 or k141_261_52 or k141_77_25.
- H+ [extracellular space] + L-Rhamnose [extracellular space] → H+ [cytosol] + L-Rhamnose [cytosol]. L-rhamnose transport via proton symport, encoded by k141_202_22.
- NAD+ + D-Sorbitol → D-Fructose + H+ + NADH in the cytosol. D sorbitol dehydrogenase  D fructose producing (EC 1.1.1.14, 1.1.1.15), encoded by k141_121_23 or k141_157_11 or k141_202_21 or k141_202_23.
- D-Fructose 6-phosphate + UTP → D-Fructose 1,6-bisphosphate + H+ + UDP in the cytosol. UTP:D-fructose-6-phosphate 1-phosphotransferase EC:2.7.1.11, encoded by k141_2_65.

Genes: k141_62_22, k141_2_65, k141_105_67, k141_253_50, k141_92_63, k141_253_9, k141_261_52, k141_77_25, k141_202_22, k141_121_23, k141_157_11, k141_202_21, k141_202_23